# Sulfur cycle - Vulcanisaeta souniana
KEGG pathway vso01320
Organism: Vulcanisaeta souniana (Prokaryotes > Archaea > Thermoproteota > Vulcanisaeta)
Derived from the reference map by orthology, which does not show that the pathway is active here.
Only part of this genome's gene assignments is listed here.
Class: Pathway map

Sulfur is one of the six most common chemical elements CHNOPS that constitute living organisms. This map shows a biogeochemical cycle of sulfur compounds and how different microorganisms are responsible for chemical transformations under different environments including atmospheric, hydrospheric and lithospheric environments. Details of chemical reactions and responsible enzymes are shown in map00920 for Sulfur metabolism. Here chemical transformations are represented by KEGG modules, including sulfur reduction from elemental sulfur to hydrogen sulfide by sulfur-reducing bacteria and archaea, sulfide oxidation from hydrogen sulfide to elemental sulfur by sulfur-oxidizing phototrophs, sulfur oxidataion from thiosulfate to sulfate by sulfur-oxidizing chemotrophs, dissimilatory sulfate reduction by sulfate-reducing bacteria and archaea, and assimilatory sulfate reduction by both prokaryotes and eukaryotes excluding animals.

Dissimilatory sulfate reduction, sulfate => H2S (module M00596, partly present):
1. Sulfate => Adenylyl sulfate. ATP + Sulfate <=> Diphosphate + Adenylyl sulfate (R00529, EC 2.7.7.4). Catalysed by sulfate adenylyltransferase: Vsou_25700.
2. Adenylyl sulfate => Sulfite. AMP + Sulfite + FAD <=> Adenylyl sulfate + FADH2 (R08553, EC 1.8.99.2). Catalysed by adenylylsulfate reductase, subunit A: Vsou_25690; adenylylsulfate reductase, subunit B: Vsou_25680.
3. Sulfite => Protein-trisulfide. Protein-trisulfide + NAD+ + 3 H2O <=> Protein dithiol + Sulfite + NADH + H+ (R00861, EC 1.8.1.22). Catalysed by dissimilatory sulfite reductase alpha subunit: Vsou_25610; dissimilatory sulfite reductase beta subunit: Vsou_25600.
4. Protein-trisulfide => Hydrogen sulfide. Reaction R13227.

Further reactions:
  3'-Phosphoadenylyl sulfate => Sulfite. Thioredoxin + 3'-Phosphoadenylyl sulfate <=> Thioredoxin disulfide + Sulfite + Adenosine 3',5'-bisphosphate (R02021, EC 1.8.4.8). Catalysed by phosphoadenosine phosphosulfate reductase: Vsou_02820.
  Links Hydrogen sulfide and Sulfur. Hydrogen sulfide + NAD+ <=> Sulfur + NADH + H+ (R10419, EC 1.8.1.18). Catalysed by CoA-dependent NAD(P)H sulfur oxidoreductase: Vsou_00310, Vsou_24490.
  Links Hydrogen sulfide and Sulfur. Hydrogen sulfide + NADP+ <=> Sulfur + NADPH + H+ (R10438, EC 1.8.1.18). Catalysed by CoA-dependent NAD(P)H sulfur oxidoreductase: Vsou_00310, Vsou_24490.

Other genes on the map:
  Vsou_21910: hypothetical protein [K16936; EC 1.8.5.2]
  Vsou_21900: hypothetical protein [K16937; EC 1.8.5.2]

Modules complete in this genome:
  Sulfur reduction, sulfur => sulfide (M00986)
